Reactions with no subsystem in Saccharomyces cerevisiae S288C
Subsystem of iMM904TKs (JBEI/jqmm), a genome-scale metabolic model of Saccharomyces cerevisiae S288C. It holds 1 reaction.

1. biomass_SC5_notrace
   1.1348 1,3-beta-D-Glucan + 0.4588 L-Alanine + 0.046 AMP + 0.1607 L-Arginine + 0.1017 L-Asparagine + 0.2975 L-Aspartate + 59.276 ATP + 0.0447 CMP + 0.0066 L-Cysteine + 0.0036 dAMP + 0.0024 dCMP + 0.0024 dGMP + 0.0036 dTMP + 0.0007 Ergosterol + 0.1054 L-Glutamine + 0.3018 L-Glutamate + 0.2904 Glycine + 0.5185 Glycogen + 0.046 GMP + 59.276 H2O + 0.0663 L-Histidine + 0.1927 L-Isoleucine + 0.2964 L-Leucine + 0.2862 L-Lysine + 0.8079 Mannan + 0.0507 L-Methionine + 6e-06 Phosphatidate, yeast-specific + 6e-05 Phosphatidylcholine, yeast-specific + 4.5e-05 phosphatidylethanolamine, yeast-specific + 0.1339 L-Phenylalanine + 0.1647 L-Proline + 1.7e-05 phosphatidylserine, yeast-specific + 5.3e-05 phosphatidyl-1D-myo-inositol, yeast-specific + 0.00099 Riboflavin + 0.1854 L-Serine + 0.02 Sulfate + 0.1914 L-Threonine + 0.0234 Trehalose + 6.6e-05 triglyceride, yeast-specific + 0.0284 L-Tryptophan + 0.102 L-Tyrosine + 0.0599 UMP + 0.2646 L-Valine + 0.0015 zymosterol -> 59.276 ADP + 58.7 H+ + 59.305 Phosphate  (cytoplasm)